Pathway: Pyruvate metabolism - Pseudomonas sp. W03
KEGG pathway pswo00620
Organism: Pseudomonas sp. W03 (Prokaryotes > Bacteria > other Gammaproteobacteria > Pseudomonas)
Derived from the reference map by orthology, which does not show that the pathway is active here.
Class: Metabolism > Carbohydrate metabolism

Pyruvate oxidation, pyruvate => acetyl-CoA (module M00307, complete in this genome)
Step 1: Pyruvate + Thiamin diphosphate => 2-(alpha-Hydroxyethyl)thiamine diphosphate. Pyruvate + Thiamin diphosphate <=> 2-(alpha-Hydroxyethyl)thiamine diphosphate + CO2 (R00014, EC 1.2.4.1). Catalysed by pyruvate dehydrogenase E1 component: aceE (SD196_17505), aceE (SD196_24750).
Step 2: 2-(alpha-Hydroxyethyl)thiamine diphosphate + Enzyme N6-(lipoyl)lysine <=> [Dihydrolipoyllysine-residue acetyltransferase] S-acetyldihydrolipoyllysine + Thiamin diphosphate (R03270, EC 1.2.4.1). Catalysed by pyruvate dehydrogenase E1 component: aceE.
Step 3: [Dihydrolipoyllysine-residue acetyltransferase] S-acetyldihydrolipoyllysine <=> Acetyl-CoA + Enzyme N6-(dihydrolipoyl)lysine. Acetyl-CoA + Enzyme N6-(dihydrolipoyl)lysine <=> CoA + [Dihydrolipoyllysine-residue acetyltransferase] S-acetyldihydrolipoyllysine (R02569, EC 2.3.1.12). Catalysed by pyruvate dehydrogenase E2 component (dihydrolipoyllysine-residue acetyltransferase): aceF (SD196_17510), aceF (SD196_24755).
  Alternative to steps 1-3: Pyruvate => Acetyl-CoA. Pyruvate + CoA + NAD+ <=> Acetyl-CoA + CO2 + NADH + H+ (R00209, EC 1.2.1.104). Catalysed by pyruvate dehydrogenase E1 component: aceE; dihydrolipoyl dehydrogenase: lpdA (SD196_11630), lpdA (SD196_15735), lpdA (SD196_16605); pyruvate dehydrogenase E2 component (dihydrolipoyllysine-residue acetyltransferase): aceF.
Step 4: Enzyme N6-(dihydrolipoyl)lysine <=> Enzyme N6-(lipoyl)lysine. Enzyme N6-(dihydrolipoyl)lysine + NAD+ <=> Enzyme N6-(lipoyl)lysine + NADH + H+ (R07618, EC 1.8.1.4). Catalysed by dihydrolipoyl dehydrogenase: lpdA.

Phosphate acetyltransferase-acetate kinase pathway, acetyl-CoA => acetate (module M00579, complete in this genome)
Step 1: Acetyl-CoA <=> Acetyl phosphate. Acetyl-CoA + Orthophosphate <=> CoA + Acetyl phosphate (R00230, EC 2.3.1.8). Catalysed by phosphate acetyltransferase: pta (SD196_22135).
Step 2: Acetyl phosphate <=> Acetate. ATP + Acetate <=> ADP + Acetyl phosphate (R00315, EC 2.7.2.1). Catalysed by acetate kinase: SD196_22130.

CAM (Crassulacean acid metabolism), dark (module M00168, complete in this genome)
Step 1: Phosphoenolpyruvate + CO2 => Oxaloacetate. Orthophosphate + Oxaloacetate <=> H2O + Phosphoenolpyruvate + CO2 (R00345, EC 4.1.1.31). Catalysed by phosphoenolpyruvate carboxylase: ppc (SD196_20735).
Step 2: Oxaloacetate <=> (S)-Malate. (S)-Malate + NAD+ <=> Oxaloacetate + NADH + H+ (R00342, EC 1.1.1.37). Catalysed by malate dehydrogenase: SD196_05965.

Further reactions
  (S)-Malate <=> Pyruvate + CO2. (S)-Malate + NADP+ <=> Pyruvate + CO2 + NADPH + H+ (R00216, EC 1.1.1.40). Catalysed by malate dehydrogenase (oxaloacetate-decarboxylating)(NADP+): SD196_02195.
  Pyruvate <=> Phosphoenolpyruvate. ATP + Pyruvate + H2O <=> AMP + Phosphoenolpyruvate + Orthophosphate (R00199, EC 2.7.9.2). Catalysed by pyruvate, water dikinase: ppsA (SD196_10745).
  Phosphoenolpyruvate => Pyruvate. ATP + Pyruvate <=> ADP + Phosphoenolpyruvate (R00200, EC 2.7.1.40). Catalysed by pyruvate kinase: pyk (SD196_09800), pyk (SD196_22435).
  Acetyl phosphate => Acetate. Acetyl phosphate + H2O <=> Acetate + Orthophosphate (R00317, EC 3.6.1.7). Catalysed by acylphosphatase: SD196_07730.
  Acetate <=> Acetyl adenylate. ATP + Acetate <=> Diphosphate + Acetyl adenylate (R00316, EC 6.2.1.1). Catalysed by acetyl-CoA synthetase: acs (SD196_08535), SD196_15850, acs (SD196_23190).
  Acetyl adenylate <=> Acetyl-CoA. Acetyl adenylate + CoA <=> AMP + Acetyl-CoA (R00236, EC 6.2.1.1). Catalysed by acetyl-CoA synthetase: acs, SD196_15850.
  Acetyl-CoA => Acetoacetyl-CoA. 2 Acetyl-CoA <=> CoA + Acetoacetyl-CoA (R00238, EC 2.3.1.9). Catalysed by acetyl-CoA C-acetyltransferase: SD196_10565, SD196_13345, SD196_15095, SD196_15840, SD196_22200, SD196_23735.
  Acetyl-CoA => (S)-Malate. (S)-Malate + CoA <=> Acetyl-CoA + H2O + Glyoxylate (R00472, EC 2.3.3.9). Catalysed by malate synthase: SD196_02335.
  Pyruvate => Oxaloacetate. ATP + Pyruvate + HCO3- <=> ADP + Orthophosphate + Oxaloacetate (R00344, EC 6.4.1.1). Catalysed by pyruvate carboxylase subunit A: SD196_26965; pyruvate carboxylase subunit B: oadA (SD196_26960).
  Oxaloacetate => Pyruvate. Oxaloacetate <=> Pyruvate + CO2 (R00217, EC 4.1.1.112). Catalysed by oxaloacetate decarboxylase: SD196_24105.
  Acetate <=> Acetyl-CoA. Succinyl-CoA + Acetate <=> Acetyl-CoA + Succinate (R10343, EC 2.8.3.18). Catalysed by succinyl-CoA:acetate CoA-transferase: SD196_00480.
  Acetyl-CoA => Malonyl-CoA. ATP + Acetyl-CoA + HCO3- <=> ADP + Orthophosphate + Malonyl-CoA (R00742, EC 6.4.1.2). Catalysed by acetyl-CoA carboxylase, biotin carboxylase subunit: SD196_02395, accC (SD196_23995); acetyl-CoA carboxylase carboxyl transferase subunit alpha: accA (SD196_20490); acetyl-CoA carboxylase carboxyl transferase subunit beta: accD (SD196_19235); acetyl-CoA carboxylase biotin carboxyl carrier protein: SD196_02390, accB (SD196_23990).
  Acetyl-CoA => alpha-Isopropylmalate. alpha-Isopropylmalate + CoA <=> Acetyl-CoA + 3-Methyl-2-oxobutanoic acid + H2O (R01213, EC 2.3.3.13). Catalysed by 2-isopropylmalate synthase: leuA (SD196_21195).
  (R)-Lactate => Pyruvate. (R)-Lactate + Acceptor <=> Pyruvate + Reduced acceptor (R00297, EC 1.1.99.6). Catalysed by D-lactate dehydrogenase: SD196_23405.
  (R)-Lactate <=> Pyruvate. (R)-Lactate + NAD+ <=> Pyruvate + NADH + H+ (R00704, EC 1.1.1.28). Catalysed by D-lactate dehydrogenase: SD196_20230.
  Oxaloacetate <=> Phosphoenolpyruvate. ATP + Oxaloacetate <=> ADP + Phosphoenolpyruvate + CO2 (R00341, EC 4.1.1.49). Catalysed by phosphoenolpyruvate carboxykinase (ATP): SD196_25645.
  Phosphoenolpyruvate => Pyruvate. Nucleoside triphosphate + Pyruvate <=> NDP + Phosphoenolpyruvate (R02320, EC 2.7.1.40). Catalysed by pyruvate kinase: pyk.
  (S)-Malate <=> Fumarate. (S)-Malate <=> Fumarate + H2O (R01082, EC 4.2.1.2). Catalysed by fumarate hydratase, class I: SD196_22455; fumarate hydratase, class II: SD196_19840.
  (S)-Malate <=> Oxaloacetate. (S)-Malate + FAD <=> Oxaloacetate + FADH2 (R01257, EC 1.1.5.4). Catalysed by malate dehydrogenase (quinone): mqo (SD196_14365), mqo (SD196_22300).
  (S)-Lactate => Pyruvate. (S)-Lactate + 2 Ferricytochrome c <=> Pyruvate + 2 Ferrocytochrome c + 2 H+ (R00196, EC 1.1.2.3). Catalysed by L-lactate dehydrogenase (cytochrome): lldD (SD196_23400).
  Ethanol <=> Acetaldehyde. Ethanol + NADP+ <=> Acetaldehyde + NADPH + H+ (R00746, EC 1.1.1.2). Catalysed by alcohol dehydrogenase (NADP+): SD196_14635.
  Acetaldehyde <=> Acetyl-CoA. Acetaldehyde + CoA + NAD+ <=> Acetyl-CoA + NADH + H+ (R00228, EC 1.2.1.10). Catalysed by acetaldehyde/propanal dehydrogenase: SD196_12920.
  Acetaldehyde <=> Acetate. Acetaldehyde + NAD+ + H2O <=> Acetate + NADH + H+ (R00710, EC 1.2.1.3). Catalysed by aldehyde dehydrogenase (NAD+): SD196_27185.
  Acetaldehyde <=> Acetate. Acetaldehyde + NADP+ + H2O <=> Acetate + NADPH + H+ (R00711, EC 1.2.1.-). Catalysed by aldehyde dehydrogenase: SD196_04035, SD196_14205.
  Ethanol <=> Acetaldehyde. Ethanol + NAD+ <=> Acetaldehyde + NADH + H+ (R00754, EC 1.1.1.1). Catalysed by S-(hydroxymethyl)glutathione dehydrogenase / alcohol dehydrogenase: SD196_13165, SD196_13995, SD196_20440; alcohol dehydrogenase, propanol-preferring: adhP (SD196_26760).
  (R)-S-Lactoylglutathione => (R)-Lactate. (R)-S-Lactoylglutathione + H2O <=> Glutathione + (R)-Lactate (R01736, EC 3.1.2.6). Catalysed by hydroxyacylglutathione hydrolase: gloB (SD196_10970), SD196_22150.
  Methylglyoxal => (R)-Lactate. (R)-Lactate <=> Methylglyoxal + H2O (R09796, EC 4.2.1.130). Catalysed by D-lactate dehydratase / protein deglycase: hchA (SD196_14250).
  (R)-S-Lactoylglutathione <=> Methylglyoxal. (R)-S-Lactoylglutathione <=> Glutathione + Methylglyoxal (R02530, EC 4.4.1.5). Catalysed by lactoylglutathione lyase: gloA (SD196_06870), SD196_11945, gloA (SD196_25195).
  Ethanol <=> Acetaldehyde. Ethanol + 2 Ferricytochrome c <=> 2 Ferrocytochrome c + Acetaldehyde + 2 H+ (R05198, EC 1.1.2.8). Catalysed by alcohol dehydrogenase (cytochrome c): SD196_14200.

Other genes on the map
  SD196_21855: D-glycerate dehydrogenase [K00090; EC 1.1.1.79, 1.1.1.81, 1.1.1.215]
  SD196_25845: fumarylacetoacetate hydrolase family protein [K29029; EC 5.3.2.2]

Modules complete in this genome
  Phosphate acetyltransferase-acetate kinase pathway, acetyl-CoA => acetate (M00579)
  CAM (Crassulacean acid metabolism), dark (M00168)
  Pyruvate oxidation, pyruvate => acetyl-CoA (M00307)
